2-oxoisovalerate decarboxylation to isobutanoyl-CoA in an organism or community that the file does not name
Subsystem of GCA_003086385 (mjrimon/Sulfolobus-panGEM), a genome-scale metabolic model of an organism or community that the file does not name. It holds 7 reactions and 3 genes.
The model file names no subsystems; reactions are grouped by the subsystem or pathway that their identifiers have in BiGG, VMH, KEGG or MetaCyc, so a group may be only a fragment of its pathway.

- NAD + CoA + Pyruvate → NADH + CO2 + Acetyl-CoA in the cytosol. pyruvate:NAD+ 2-oxidoreductase (CoA-acetylating) (EC 1.8.1.4, 1.6.4.3), encoded by gp_WP_011278818_1 or gp_PVU68268_1 or gp_WP_011277060_1.
- NAD + Glycine + Tetrahydrofolate → NH3 + NADH + CO2 + 5-10-Methylenetetrahydrofolate in the cytosol. glycine synthase (EC 1.8.1.4, 1.6.4.3), encoded by gp_WP_011277060_1.
- NAD + Dihydrolipoamide ⇌ H+ + NADH + Lipoamide in the cytosol. Dihydrolipoamide:NAD+ oxidoreductase (EC 1.8.1.4, 1.6.4.3), encoded by gp_WP_011277060_1.
- H+ + NAD + CoA + 2-Oxoadipate → NADH + CO2 + Glutaryl-CoA in the cytosol. 2-oxoadipate dehydrogenase complex (EC 1.8.1.4, 1.6.4.3), encoded by gp_WP_011277060_1.
- NAD + Dihydrolipolprotein ⇌ H+ + NADH + Lipoylprotein in the cytosol. dihydrolipoylprotein:NAD+ oxidoreductase (EC 1.8.1.4, 1.6.4.3), encoded by gp_WP_011277060_1.
- NAD + CoA + 2-Oxoglutarate → NADH + CO2 + Succinyl-CoA in the cytosol. 2-Oxoglutarate dehydrogenase complex (EC 1.8.1.4, 1.6.4.3), encoded by gp_WP_011277060_1.
- NAD + Dihydrolipoamide-E ⇌ H+ + NADH + Enzyme N6-(lipoyl)lysine in the cytosol. enzyme N6-(dihydrolipoyl)lysine:NAD+ oxidoreductase (EC 1.8.1.4, 1.6.4.3), encoded by gp_WP_011277060_1.

Genes: gp_WP_011278818_1, gp_PVU68268_1, gp_WP_011277060_1